Linoleate metabolism in Mus musculus
Subsystem of Mus musculus (SchroederLabWSU/ecMMU1868-TPS), a genome-scale metabolic model of Mus musculus. It holds 7 reactions and 36 genes.

1. Microsomal Epoxide Hydrolase, EC 3.3.2.-
   9,10-Epoxyoctadecenoic acid (9(10)-EpOME) + H2O <-> 9,10-Hydroxyoctadec-12(Z)-Enoate  (cytoplasm)
   Genes: Ephx2

2. RE3413
   4-Hydroxy-2-Nonenal <-> 3,4-Epoxynonanal  (cytoplasm)

3. Linoleate 13S-Lipoxygenase
   Linoleate + Oxygen -> 13-L-Hydroperoxylinoleic Acid  (cytoplasm)
   Genes: Alox15 or Alox8

4. RE3411C
   13-L-Hydroperoxylinoleic Acid + H2O <-> Nonanoic Acid + 4-Hydroperoxy-2-Nonenal  (cytoplasm)

5. RE2346
   4-Hydroperoxy-2-Nonenal <-> 4-Oxo-2-Nonenal + H2O  (cytoplasm)

6. Unspecific Monooxygenase
   H+ + Linoleate + NADPH + Oxygen -> (9Z)-12,13-Epoxyoctadecenoic acid (12(13)-EpOME) + H2O + NADP+  (cytoplasm)
   Genes: Cyp2d22 or Cyp3a41b or Cyp3a11 or Cyp3a41a or Cyp3a44 or Cyp3a16 or Cyp2c55 or Cyp2e1 or Cyp2j6 or Cyp19a1 or Cyp1b1 or Cyp2c66 or Cyp2c65 or Cyp2c38 or Cyp2c29 or Cyp2c39 or Cyp1a1 or Cyp1a2 or Cyp4b1 or Cyp2u1 or Cyp3a25 or Cyp3a13 or Cyp3a59 or Cyp3a57 or Cyp2s1 or Cyp4f40 or Cyp4f14 or Cyp4x1 or Cyp4f15 or Cyp2b10 or Cyp2f2 or Cyp2a4 or Cyp2a5

7. Microsomal Epoxide Hydrolase
   (9Z)-12,13-Epoxyoctadecenoic acid (12(13)-EpOME) + H2O <-> 12,13-Hydroxyoctadec-9(Z)-Enoate  (cytoplasm)
   Genes: Ephx2

Genes: Ephx2, Alox15, Alox8, Cyp2d22, Cyp3a41b, Cyp3a11, Cyp3a41a, Cyp3a44, Cyp3a16, Cyp2c55, Cyp2e1, Cyp2j6, Cyp19a1, Cyp1b1, Cyp2c66, Cyp2c65, Cyp2c38, Cyp2c29, Cyp2c39, Cyp1a1, Cyp1a2, Cyp4b1, Cyp2u1, Cyp3a25, Cyp3a13, Cyp3a59, Cyp3a57, Cyp2s1, Cyp4f40, Cyp4f14, Cyp4x1, Cyp4f15, Cyp2b10, Cyp2f2, Cyp2a4, Cyp2a5